model_Cparapsilosis_Clean (Jeong-Ih-Shin/polymicrobial-otitis-gem): Pentose phosphate pathway
Organism: an organism or community that the file does not name
20 reactions and 20 genes.

1. alpha-D-Glucose 6-phosphate <=> beta-D-Glucose 6-phosphate, EC 5.3.1.9, 5.1.3.15
   C00668_alpha-D-Glucose 6-phosphate <=> C01172_beta-D-Glucose 6-phosphate  (cytoplasmic)
   Genes: CPAR2_204880 or CPAR2_302570

2. beta-D-Glucose 6-phosphate + NADP+ => D-Glucono-1,5-lactone 6-phosphate + NADPH + H+, EC 1.1.1.363
   C01172_beta-D-Glucose 6-phosphate + C00006_NADP+ => C00005_NADPH + C01236_D-Glucono-1,5-lactone 6-phosphate + C00080_H+  (cytoplasmic)

3. D-Glucono-1,5-lactone 6-phosphate + H2O => 6-Phospho-D-gluconate, EC 3.1.1.31
   C01236_D-Glucono-1,5-lactone 6-phosphate + C00001 => C00345_6-Phospho-D-gluconate  (cytoplasmic)
   Genes: CPAR2_204800 or CPAR2_405160

4. 6-Phospho-D-gluconate + NADP+ => D-Ribulose 5-phosphate + CO2 + NADPH + H+, EC 1.1.1.44, 1.1.1.351
   C00006_NADP+ + C00345_6-Phospho-D-gluconate => C00005_NADPH + C00080_H+ + C00199_D-Ribulose 5-phosphate + C00011  (cytoplasmic)
   Genes: CPAR2_203520

5. D-Ribose 5-phosphate <=> D-Ribulose 5-phosphate, EC 5.3.1.6
   C00117_D-Ribose 5-phosphate <=> C00199_D-Ribulose 5-phosphate  (cytoplasmic)
   Genes: CPAR2_503720

6. D-Ribulose 5-phosphate <=> D-Xylulose 5-phosphate, EC 5.1.3.1
   C00199_D-Ribulose 5-phosphate <=> C00231_D-Xylulose 5-phosphate  (cytoplasmic)
   Genes: CPAR2_300170

7. Sedoheptulose 7-phosphate + D-Glyceraldehyde 3-phosphate <=> D-Ribose 5-phosphate + D-Xylulose 5-phosphate, EC 2.2.1.1
   C05382_Sedoheptulose 7-phosphate + C00118_D-Glyceraldehyde 3-phosphate <=> C00231_D-Xylulose 5-phosphate + C00117_D-Ribose 5-phosphate  (cytoplasmic)
   Genes: CPAR2_804740

8. ATP + D-Ribose 5-phosphate <=> AMP + 5-Phospho-alpha-D-ribose 1-diphosphate, EC 2.7.6.1
   C00002_ATP + C00117_D-Ribose 5-phosphate <=> C00020_AMP + C00119_5-Phospho-alpha-D-ribose 1-diphosphate  (cytoplasmic)
   Genes: CPAR2_206340 or CPAR2_304260 or CPAR2_104910 or CPAR2_401280

9. alpha-D-Ribose 1-phosphate <=> D-Ribose 5-phosphate, EC 5.4.2.7, 5.4.2.2
   C00620_alpha-D-Ribose 1-phosphate <=> C00117_D-Ribose 5-phosphate  (cytoplasmic)
   Genes: CPAR2_807930 or CPAR2_800220

10. beta-D-Fructose 6-phosphate + D-Glyceraldehyde 3-phosphate <=> D-Erythrose 4-phosphate + D-Xylulose 5-phosphate, EC 2.2.1.1
   C05345_beta-D-Fructose 6-phosphate + C00118_D-Glyceraldehyde 3-phosphate <=> C00279_D-Erythrose 4-phosphate + C00231_D-Xylulose 5-phosphate  (cytoplasmic)
   Genes: CPAR2_804740

11. Sedoheptulose 7-phosphate + D-Glyceraldehyde 3-phosphate <=> D-Erythrose 4-phosphate + beta-D-Fructose 6-phosphate, EC 2.2.1.2
   C05382_Sedoheptulose 7-phosphate + C00118_D-Glyceraldehyde 3-phosphate <=> C00279_D-Erythrose 4-phosphate + C05345_beta-D-Fructose 6-phosphate  (cytoplasmic)
   Genes: CPAR2_202600

12. ATP + beta-D-Fructose 6-phosphate => ADP + beta-D-Fructose 1,6-bisphosphate, EC 2.7.1.11
   C00002_ATP + C05345_beta-D-Fructose 6-phosphate => C05378_beta-D-Fructose 1,6-bisphosphate + C00008_ADP  (cytoplasmic)
   Genes: CPAR2_703030 or CPAR2_101070

13. beta-D-Fructose 1,6-bisphosphate <=> Glycerone phosphate + D-Glyceraldehyde 3-phosphate, EC 4.1.2.13
   C05378_beta-D-Fructose 1,6-bisphosphate <=> C00111_Glycerone phosphate + C00118_D-Glyceraldehyde 3-phosphate  (cytoplasmic)
   Genes: CPAR2_401230

14. D-Glyceraldehyde 3-phosphate + NADP+ + H2O => 3-Phospho-D-glycerate + NADPH + H+, EC 1.2.1.90
   C00118_D-Glyceraldehyde 3-phosphate + C00006_NADP+ + C00001 => C00005_NADPH + C00080_H+ + C00197_3-Phospho-D-glycerate  (cytoplasmic)

15. beta-D-Fructose 1,6-bisphosphate + H2O => beta-D-Fructose 6-phosphate + Orthophosphate, EC 3.1.3.11
   C05378_beta-D-Fructose 1,6-bisphosphate + C00001 => C05345_beta-D-Fructose 6-phosphate + C00009_Orthophosphate  (cytoplasmic)
   Genes: CPAR2_808060

16. alpha-D-Glucose 6-phosphate <=> beta-D-Fructose 6-phosphate, EC 5.3.1.9
   C00668_alpha-D-Glucose 6-phosphate <=> C05345_beta-D-Fructose 6-phosphate  (cytoplasmic)
   Genes: CPAR2_204880

17. ATP + D-Ribose => ADP + D-Ribose 5-phosphate, EC 2.7.1.15
   C00121_D-Ribose + C00002_ATP => C00008_ADP + C00117_D-Ribose 5-phosphate  (cytoplasmic)
   Genes: CPAR2_201350

18. D-Glucono-1,5-lactone + H2O => D-Gluconic acid, EC 3.1.1.17
   C00198_D-Glucono-1,5-lactone + C00001 => C00257_D-Gluconic acid  (cytoplasmic)

19. ATP + D-Gluconic acid => ADP + 6-Phospho-D-gluconate, EC 1.14.19.26
   C00002_ATP + C00257_D-Gluconic acid => C00008_ADP + C00345_6-Phospho-D-gluconate  (cytoplasmic)

20. Deoxyribose + ATP => 2-Deoxy-D-ribose 5-phosphate + ADP, EC 2.7.1.15
   C01801_Deoxyribose + C00002_ATP => C00008_ADP + C00673_2-Deoxy-D-ribose 5-phosphate  (cytoplasmic)
   Genes: CPAR2_201350

Genes: CPAR2_204880, CPAR2_302570, CPAR2_201350, CPAR2_703030, CPAR2_101070, CPAR2_401230, CPAR2_503720, CPAR2_204800, CPAR2_405160, CPAR2_804740, CPAR2_206340, CPAR2_304260, CPAR2_104910, CPAR2_401280, CPAR2_202600, CPAR2_300170, CPAR2_807930, CPAR2_800220, CPAR2_203520, CPAR2_808060